Sulfur metabolism in Pseudomonas putida (strain KT2440)
Subsystem of Path2Models BMID000000141875, a genome-scale metabolic model of Pseudomonas putida (strain KT2440). It holds 15 reactions and 31 genes.
The model assigns no subsystems; reactions are grouped by the KEGG pathway of their KEGG reaction, so a group may be only a fragment of its pathway. Arrows are two-way because the pipeline did not curate directions.

1. O3-acetyl-L-serine:hydrogen-sulfide 2-amino-2-carboxyethyltransferase, EC 2.5.1.47, 2.5.1.49, 2.5.1.65, 4.2.99.8
   acetate + L-cysteine zwitterion ⇌ O-acetyl-L-serine zwitterion + hydrogen sulfide  (intracellular)
   Genes: PP_1654 or PP_4571 or MetaCyc_GIXO_4658_MONOMER or MetaCyc_GIXO_1695_MONOMER

2. acetyl-CoA:L-serine O-acetyltransferase, EC 2.3.1.30
   CoA + O-acetyl-L-serine zwitterion ⇌ acetyl-CoA(4-) + L-serine  (intracellular)
   Genes: PP_0228 or PP_0840 or PP_1110 or PP_3136 or MetaCyc_GIXO_236_MONOMER or MetaCyc_GIXO_872_MONOMER or MetaCyc_GIXO_1142_MONOMER or MetaCyc_GIXO_3212_MONOMER

3. O4-succinyl-L-homoserine:hydrogen sulfide S-(3-amino-3-carboxypropyl)transferase, EC 2.5.1.-, 2.5.1.48, 4.2.99.9
   O-succinyl-L-homoserinate(1-) + hydrogen sulfide ⇌ homocysteine zwitterion + succinate(2-)  (intracellular)
   Genes: PP_2001 or PP_0659 or MetaCyc_GIXO_2059_MONOMER

4. Taurine, 2-oxoglutarate:O2 oxidoreductase (sulfite-forming), EC 1.14.11.17
   CO(2) + ammonioacetaldehyde + succinate(2-) + HSO(3)(-) ⇌ 2-oxoglutarate + taurine + dioxygen  (intracellular)
   Genes: PP_0169 or PP_0230 or PP_4466 or MetaCyc_GIXO_238_MONOMER

5. alkanesulfonate, reduced-FMN:oxygen oxidoreductase, EC 1.14.14.5
   2 H(+) + H2O + aldehyde + flavin mononucleotide + HSO(3)(-) ⇌ FMNH2 + dioxygen + an alkanesulfonate  (intracellular)
   Genes: MetaCyc_GIXO_246_MONOMER

6. hydrogen-sulfide:NADP+ oxidoreductase, EC 1.8.1.2, 1.8.2.2
   3 H2O + 3 NADP(+) + hydrogen sulfide ⇌ 3 H(+) + 3 NADPH + HSO(3)(-)  (intracellular)
   Genes: PP_0860 or PP_2371 or MetaCyc_GIXO_2444_MONOMER

7. adenosine 3',5'-bisphosphate,sulfite:oxidized-thioredoxin oxidoreductase (3'-phosphoadenosine-5'-phosphosulfate -forming), EC 1.8.4.8
   H(+) + thioredoxin disulfide + adenosine 3',5'-bisphosphate + HSO(3)(-) ⇌ thioredoxin + 3'-phosphoadenosine-5'-phosphosulfate  (intracellular)
   Genes: PP_2328 or MetaCyc_GIXO_2444_MONOMER or MetaCyc_GIXO_2400_MONOMER

8. ATP:adenylylsulfate 3'-phosphotransferase, EC 2.7.1.25
   H(+) + 3'-phosphoadenosine-5'-phosphosulfate + ADP ⇌ adenosine 5'-phosphosulfate + ATP  (intracellular)
   Genes: PP_1304 or PP_0261 or MetaCyc_GIXO_1344_MONOMER

9. ATP:sulfate adenylyltransferase, EC 2.7.7.4
   H(+) + ATP + sulfate ⇌ diphosphate(3-) + adenosine 5'-phosphosulfate  (intracellular)
   Genes: PP_1303 or PP_1304 or MetaCyc_GIXO_1343_MONOMER

10. 3'-Phospho-5'-adenylyl sulfate 3'-phosphohydrolase, EC 3.1.3.7
   H2O + 3'-phosphoadenosine-5'-phosphosulfate ⇌ adenosine 5'-phosphosulfate + phosphate  (intracellular)
   Genes: PP_0261 or PP_1304

11. ADP:sulfate adenylyltransferase, EC 2.7.7.5
   H(+) + sulfate + ADP ⇌ adenosine 5'-phosphosulfate + phosphate  (intracellular)
   Genes: PP_1303 or PP_1304

12. Adenylylsulfate sulfohydrolase, EC 3.6.2.1
   H2O + adenosine 5'-phosphosulfate ⇌ 2 H(+) + AMP + sulfate  (intracellular)
   Genes: PP_1303 or PP_1304

13. Hydrogen-sulfide:ferredoxin oxidoreductase, EC 1.8.7.1
   8 H(+) + 3 reduced ferredoxin + HSO(3)(-) ⇌ 3 oxidized ferredoxin + 3 H2O + hydrogen sulfide  (intracellular)
   Genes: PP_0860 or PP_2371 or MetaCyc_GIXO_2444_MONOMER

14. hydrogen-sulfide:acceptor oxidoreductase, EC 1.8.99.1
   3 H2O + hydrogen sulfide + an oxidized electron acceptor ⇌ 6 H(+) + AH2 + HSO(3)(-)  (intracellular)
   Genes: PP_0860 or PP_2371 or MetaCyc_GIXO_2444_MONOMER

15. thiosulfate:cyanide sulfurtranserase, EC 2.8.1.1
   H(+) + hydrogen cyanide + trioxidosulfanidosulfate(1-) ⇌ H(+) + isothiocyanic acid + HSO(3)(-)  (intracellular)
   Genes: MetaCyc_GIXO_409_MONOMER